One subsystem of . (ModelSEED/MicrobiomeNotebooks), a genome-scale metabolic model of Ligilactobacillus ruminis ATCC 25644: 9 reactions and 9 genes.
The model file names no subsystems; reactions are grouped by the subsystem or pathway that their identifiers have in BiGG, VMH, KEGG or MetaCyc, so a group may be only a fragment of its pathway.

reaction | equation | compartment | EC | gene rule | PMID
(R)-Mevalonate:NADP+ oxidoreductase (CoA acylating) | 2 NADPH + 2 H+ + HMG-CoA -> 2 NADP + CoA + Mevalonic acid | cytosol | 1.1.1.34 | HPANHD_02540 | -
ATP:(R)-mevalonate 5-phosphotransferase | ATP + Mevalonic acid -> ADP + H+ + 5-phosphomevalonate | cytosol | 2.7.1.36 | HPANHD_05920 | -
ATP:(R)-5-phosphomevalonate phosphotransferase | ATP + H+ + 5-phosphomevalonate -> ADP + 5-diphosphomevalonate | cytosol | 2.7.4.2 | HPANHD_05930 | -
ATP:(R)-5-diphosphomevalonate carboxy-lyase (adding ATP; isopentenyl-diphosphate-forming) | ATP + 5-diphosphomevalonate -> ADP + Phosphate + CO2 + Isopentenyldiphosphate | cytosol | 4.1.1.33 | HPANHD_05925 | -
Isopentenyl-diphosphate delta3-delta2-isomerase | Isopentenyldiphosphate <-> DMAPP | cytosol | 5.3.3.2 | HPANHD_05935 | -
Dimethylallyl-diphosphate:isopentenyl-diphosphate | Isopentenyldiphosphate + DMAPP -> PPi + H+ + Geranyldiphosphate | cytosol | 2.5.1.1 | - | -
Geranyl-diphosphate:isopentenyl-diphosphate geranyltrans-transferase | Isopentenyldiphosphate + Geranyldiphosphate -> PPi + H+ + Farnesyldiphosphate | cytosol | 2.5.1.10 | HPANHD_06255 | -
trans,trans-Farnesyl-diphosphate:isopentenyl-diphosphate farnesyltranstransferase | Isopentenyldiphosphate + Farnesyldiphosphate -> Geranylgeranyl diphosphate + PPi + H+ | cytosol | 2.5.1.29 | - | -
CTP: 2-C-Methyl-D-erythritol 4-phosphate cytidylyltransferase | CTP + 2-C-methyl-D-erythritol4-phosphate -> PPi + 4--cytidine5-diphospho-2-C-methyl-D-erythritol | cytosol | 2.7.7.60 | HPANHD_00505 or HPANHD_00725 or HPANHD_08590 | -

Genes: HPANHD_05935, HPANHD_02540, HPANHD_05925, HPANHD_05920, HPANHD_00505, HPANHD_00725, HPANHD_08590, HPANHD_05930, HPANHD_06255

Subsystem: Terpenoid backbone biosynthesis